Generated by homology with MetaCyc database (JunGeng/Microbiota-D3): Reactions with no subsystem (part 2 of 2)
Organism: Acidaminococcus intestini
214 reactions and 225 genes.

104. 23S rRNA m5C1962 methyltransferase (RXN-11602), EC 2.1.1.191
   23S-rRNA-cytosine-1962 + S-Adenosyl-L-methionine -> 23S-rRNA-5-methylcytosine1962 + S-adenosyl-L-homocysteine + H+  (system)
   Genes: NQ562_RS07630 [WP_009016169.1]

105. 23S rRNA (cytidine1920-2'-O)-methyltransferase (RXN-12463), EC 2.1.1.226
   23S-rRNA-cytidine-1920 + S-Adenosyl-L-methionine -> 23S-rRNA-2-O-methylcytidine1920 + S-adenosyl-L-homocysteine + H+  (system)
   Genes: NQ562_RS05930 [WP_009015274.1]

106. 5-formyl-3-hydroxy-2-methylpyridine 4-carboxylate reductase (RXN-19622)
   5-formyl-3-hydroxy-2-methylpyridine-4-carboxylate + NADH + H+ -> 4-pyridoxate + NAD+  (system)
   Genes: WP_009015427.1

107. N-acetyl-DL-methionine transport (TRANS-RXN0-510)
   ATP + H2O -> ADP + H+ + phosphate  (system)
   Genes: NQ562_RS06990 [WP_009014783.1] or NQ562_RS07015 [WP_009014788.1] or NQ562_RS10735 [WP_009015008.1] or NQ562_RS09550 [WP_009015420.1] or NQ562_RS09555 [WP_009015421.1] or NQ562_RS09560 [WP_009015422.1] or ftsE [WP_009015788.1] or NQ562_RS08010 [WP_009016399.1] or NQ562_RS07550 [WP_009016421.1] or NQ562_RS00425 [WP_014128048.1] or NQ562_RS07110 [WP_014128335.1] or NQ562_RS07650 [WP_021736389.1] or NQ562_RS06995 [WP_026385749.1]

108. transport of L-valine (ABC-36-RXN), EC 7.4.2.2
   ATP + H2O -> ADP + H+ + phosphate  (system)
   Genes: WP_009015717.1 or NQ562_RS00225 [WP_009015718.1] or NQ562_RS00230 [WP_009015719.1] or NQ562_RS00235 [WP_009015720.1]

109. transport of adenine (TRANS-RXN0-447)
   <->
   Genes: NQ562_RS02370 [WP_009014876.1]

110. maltose ABC transporter (ABC-16-RXN), EC 7.5.2.1
   ATP + H2O -> ADP + H+ + phosphate  (system)
   Genes: NQ562_RS00685 [WP_014128068.1]

111. Fe2+ transporter (TRANS-RXN-8)
   ->
   Genes: feoB [WP_009014883.1] or feoB [WP_009015452.1]

112. norfloxacin:Na+ antiport (TRANS-RXN-347)
   <->
   Genes: WP_009015850.1

113. S-sulfocysteine:H+ symporter (TRANS-RXN-330)
   <->
   Genes: NQ562_RS09575 [WP_009015425.1]

114. L-phenylalanine transport;transport of L-phenylalanine (TRANS-RXN-312), EC 7.4.2.2
   ATP + H2O -> ADP + H+ + phosphate  (system)
   Genes: WP_009015715.1 or WP_009015717.1 or NQ562_RS00225 [WP_009015718.1] or NQ562_RS00230 [WP_009015719.1] or NQ562_RS00235 [WP_009015720.1]

115. D-cystine:H+ symporter (TRANS-RXN0-616)
   <->
   Genes: NQ562_RS09575 [WP_009015425.1]

116. branched chain amino acid transporter BrnQ (TRANS-RXN-126)
   <->
   Genes: brnQ [WP_009015308.1]

117. Mn2+ exporter (TRANS-RXN0-487)
   ->
   Genes: NQ562_RS00305 [WP_009015734.1]

118. 5-ketogluconate transporter (TRANS-RXN0-228)
   <->
   Genes: WP_009015993.1

119. ethidium efflux pump (TRANS-RXN-359)
   ->
   Genes: NQ562_RS09730 [WP_009015189.1] or WP_014129087.1

120. L-cystine ABC transporter (TRANS-RXN0-593)
   ATP + H2O -> ADP + H+ + phosphate  (system)
   Genes: NQ562_RS04345 [WP_009015203.1] or NQ562_RS04340 [WP_009015204.1] or NQ562_RS04335 [WP_009015205.1]

121. transport of L-aspartate;L-aspartate:H+ symporter;aspartate transport (TRANS-RXN-122A)
   <->
   Genes: NQ562_RS04645 [WP_009015817.1]

122. maltotriose ABC transporter (TRANS-RXN0-503), EC 7.5.2.1
   ATP + H2O -> ADP + H+ + phosphate  (system)
   Genes: NQ562_RS00685 [WP_014128068.1]

123. transport of ferric enterobactin (ABC-10-RXN)
   ATP + H2O -> ADP + H+ + phosphate  (system)
   Genes: NQ562_RS07385 [WP_009016349.1]

124. decanoate efflux pump (TRANS-RXN-356)
   ->
   Genes: NQ562_RS09730 [WP_009015189.1] or WP_014129087.1

125. D-glucosamine PTS permease (TRANS-RXN-167A), EC 2.7.1.191
   GLUM + Hpr-pi-phospho-L-histidines -> D-Glucosamine phosphate + -His-  (system)
   Genes: NQ562_RS01840 [WP_014128124.1]

126. (D)-2-hydroxyacid dehydrogenase (NADP+) (1.1.1.272-RXN), EC 1.1.1.272
   2-Oxo-carboxylates + NADPH + H+ -> (R)-2-Hydroxyacid + NADP+  (system)
   Genes: NQ562_RS03180 [WP_009015589.1]

127. xanthine:H+ symporter XanQ;xanthine:H+ symporter XanP (RXN-5076)
   <->
   Genes: NQ562_RS10830 [WP_009014991.1]

128. taurine ABC transporter (ABC-64-RXN)
   ATP + H2O -> ADP + H+ + phosphate  (system)
   Genes: NQ562_RS05885 [WP_009015265.1]

129. putrescine/spermidine ABC transporter;transport of putresince (ABC-25-RXN)
   ATP + H2O -> ADP + H+ + phosphate  (system)
   Genes: NQ562_RS02045 [WP_009015555.1] or NQ562_RS02920 [WP_009016247.1] or NQ562_RS02910 [WP_009016248.1] or WP_014128146.1 or NQ562_RS02915 [WP_014128219.1] or NQ562_RS02925 [WP_014128220.1]

130. serine/threonine:Na+ symporter (RXN0-4083)
   <->
   Genes: sstT [WP_009016099.1]

131. ferric coprogen ABC transporter (TRANS-RXN-297)
   ATP + H2O -> ADP + H+ + phosphate  (system)
   Genes: NQ562_RS02075 [WP_009015549.1]

132. L-glutamate:H+ symporter (TRANS-RXN-162)
   <->
   Genes: NQ562_RS04645 [WP_009015817.1]

133. uracil:H+ symporter;uracil:H+ symporter UraA (TRANS-RXN-132)
   <->
   Genes: uraA [WP_009016356.1]

134. vitamin B12 ABC transporter (ABC-5-RXN)
   ATP + H2O -> ADP + H+ + phosphate  (system)
   Genes: WP_016459984.1

135. p-aminobenzoyl glutamate:H+ symporter (TRANS-RXN0-452)
   <->
   Genes: NQ562_RS09270 [WP_009014956.1] or NQ562_RS09280 [WP_009014958.1] or WP_009015677.1 or NQ562_RS03055 [WP_009016224.1] or WP_014128416.1 or NQ562_RS09275 [WP_014129053.1] or WP_026385581.1

136. Cu+ exporting P-type ATPase (TRANS-RXN0-207)
   ATP + H2O -> ADP + H+ + phosphate  (system)
   Genes: WP_009016252.1 or NQ562_RS07415 [WP_014128309.1]

137. methionine transport (RXN0-4522)
   ATP + H2O -> ADP + H+ + phosphate  (system)
   Genes: NQ562_RS06990 [WP_009014783.1] or NQ562_RS07015 [WP_009014788.1] or NQ562_RS10735 [WP_009015008.1] or NQ562_RS09550 [WP_009015420.1] or NQ562_RS09555 [WP_009015421.1] or NQ562_RS09560 [WP_009015422.1] or ftsE [WP_009015788.1] or NQ562_RS08010 [WP_009016399.1] or NQ562_RS07550 [WP_009016421.1] or NQ562_RS00425 [WP_014128048.1] or NQ562_RS07110 [WP_014128335.1] or NQ562_RS07650 [WP_021736389.1] or NQ562_RS06995 [WP_026385749.1]

138. cefoperazone ABC exporter (TRANS-RXN-366), EC 7.6.2.2
   ATP + H2O -> ADP + H+ + phosphate  (system)
   Genes: NQ562_RS00375 [WP_009015109.1] or NQ562_RS00365 [WP_009015111.1] or NQ562_RS00370 [WP_014128042.1]

139. L-methionine S-oxide transport (TRANS-RXN0-511)
   ATP + H2O -> ADP + H+ + phosphate  (system)
   Genes: NQ562_RS06990 [WP_009014783.1] or NQ562_RS07015 [WP_009014788.1] or NQ562_RS10735 [WP_009015008.1] or NQ562_RS09550 [WP_009015420.1] or NQ562_RS09555 [WP_009015421.1] or NQ562_RS09560 [WP_009015422.1] or ftsE [WP_009015788.1] or NQ562_RS08010 [WP_009016399.1] or NQ562_RS07550 [WP_009016421.1] or NQ562_RS00425 [WP_014128048.1] or NQ562_RS07110 [WP_014128335.1] or NQ562_RS07650 [WP_021736389.1] or NQ562_RS06995 [WP_026385749.1]

140. choline:H+ symporter (TRANS-RXN-99)
   <->
   Genes: NQ562_RS08710 [WP_009014595.1] or NQ562_RS00920 [WP_009016140.1]

141. L-arabinose exporter (TRANS-RXN-40)
   <->
   Genes: NQ562_RS04875 [WP_014128652.1]

142. tetraphenylphosphonium:Na+ antiport (TRANS-RXN-348)
   <->
   Genes: WP_009015850.1

143. D-cystine ABC transporter (TRANS-RXN-290)
   ATP + H2O -> ADP + H+ + phosphate  (system)
   Genes: NQ562_RS04345 [WP_009015203.1] or NQ562_RS04340 [WP_009015204.1] or NQ562_RS04335 [WP_009015205.1]

144. L-idonate transporter (TRANS-RXN-181A)
   <->
   Genes: WP_009015993.1

145. homocystine ABC transporter (TRANS-RXN0-617)
   ATP + H2O -> ADP + H+ + phosphate  (system)
   Genes: NQ562_RS04345 [WP_009015203.1] or NQ562_RS04340 [WP_009015204.1] or NQ562_RS04335 [WP_009015205.1]

146. branched chain amino acid transporter BrnQ (TRANS-RXN-126A)
   <->
   Genes: brnQ [WP_009015308.1]

147. djenkolate ABC transporter (TRANS-RXN0-508)
   ATP + H2O -> ADP + H+ + phosphate  (system)
   Genes: NQ562_RS04345 [WP_009015203.1] or NQ562_RS04340 [WP_009015204.1] or NQ562_RS04335 [WP_009015205.1]

148. Zn2+-exporting ATPase (RXN0-5205)
   ATP + H2O -> ADP + H+ + phosphate  (system)
   Genes: NQ562_RS05010 [WP_009015450.1]

149. transport of a quarternary amine (RXN-8638)
   ATP + H2O -> ADP + H+ + phosphate  (system)
   Genes: NQ562_RS06190 [WP_009015672.1] or NQ562_RS06195 [WP_009015673.1]

150. gentamicin efflux pump (TRANS-RXN-360)
   ->
   Genes: NQ562_RS09730 [WP_009015189.1]

151. L-cystine:H+ symporter (TRANS-RXN-285)
   <->
   Genes: NQ562_RS09575 [WP_009015425.1]

152. ferric dihyroxybenzoylserine outer membrane transporter (RXN0-1721)
   ->
   Genes: WP_009016391.1

153. maltotetraose ABC transporter (TRANS-RXN0-504), EC 7.5.2.1
   ATP + H2O -> ADP + H+ + phosphate  (system)
   Genes: NQ562_RS00685 [WP_014128068.1]

154. transport of ferric dicitrate (ABC-9-RXN)
   ATP + H2O -> ADP + H+ + phosphate  (system)
   Genes: NQ562_RS07390 [WP_009016348.1]

155. enterobactin efflux pump (TRANS-RXN-357)
   ->
   Genes: NQ562_RS09730 [WP_009015189.1] or WP_014129087.1

156. K+ transporter Kup;K+ transporter TrkH;K+ transporter TrkG (TRANS-RXN-3)
   <->
   Genes: NQ562_RS03865 [WP_009015929.1]

157. N-acetylmuramic acid PTS permease (RXN0-17), EC 2.7.1.192
   Hpr-pi-phospho-L-histidines + N-Acetylmuramate -> N-acetyl-D-muramate 6-phosphate + -His-  (system)
   Genes: NQ562_RS10070 [WP_009015356.1]

158. transport of proline (ABC-26-RXN)
   ATP + H2O -> ADP + H+ + phosphate  (system)
   Genes: NQ562_RS06190 [WP_009015672.1] or NQ562_RS06195 [WP_009015673.1]

159. 7,8-dihydro-8-oxoguanine DNA glycosylase (RXN-18435), EC 3.2.2.23
   DNA-With-GO + H2O -> 7,8-dihydro-8-oxoguanine + DNA with removed adenine mismatch leaving an AP site  (system)
   Genes: WP_016460006.1

160. acriflavine efflux pump;acriflavin efflux pump (TRANS-RXN-354)
   ->
   Genes: NQ562_RS09730 [WP_009015189.1] or WP_014129087.1

161. ferrichrome ABC transporter (TRANS-RXN-298)
   ATP + H2O -> ADP + H+ + phosphate  (system)
   Genes: NQ562_RS02075 [WP_009015549.1]

162. calmodulin-stimulated calcium-ATPase;plastid envelope ATPase;calcium-transporting ATPase;plasma membrane calcium-transporting ATPase;plasma membrane Ca2+-ATPase (TRANS-RXN-194)
   ATP + H2O -> ADP + H+ + phosphate  (system)
   Genes: NQ562_RS07615 [WP_009016166.1]

163. proline:Na+ symporter (TRANS-RXN-118)
   <->
   Genes: putP [WP_009016058.1]

164. transport of an aliphatic sulfonate (ABC-56-RXN)
   ATP + H2O -> ADP + H+ + phosphate  (system)
   Genes: NQ562_RS05890 [WP_009015266.1]

165. high-affinity gluconate transporter;D-gluconate transporter;D-gluconate transprter (TRANS-RXN0-209)
   <->
   Genes: NQ562_RS10620 [WP_009015030.1] or NQ562_RS04235 [WP_009015225.1] or WP_009015993.1

166. beta-isopropylmalate dehydrogenase;3-isopropylmalate dehydrogenase (decarboxylating) (RXN-13158), EC 1.1.1.85
   (2R,3S)-3-isopropylmalate + NAD+ -> 4-methyl-2-oxopentanoate + CO2 + NADH  (system)
   Genes: leuB [WP_009015039.1] or NQ562_RS02805 [WP_009015478.1]

167. pyruvate:H+ symporter (TRANS-RXN-335)
   <->
   Genes: NQ562_RS02400 [WP_016459714.1]

168. fosmidomycin efflux pump (TRANS-RXN-41)
   <->
   Genes: NQ562_RS06220 [WP_009015678.1]

169. deoxycholate:Na+ antiport (TRANS-RXN-349)
   <->
   Genes: WP_009015850.1

170. diaminopimelate ABC transporter (TRANS-RXN-291)
   ATP + H2O -> ADP + H+ + phosphate  (system)
   Genes: NQ562_RS04345 [WP_009015203.1] or NQ562_RS04340 [WP_009015204.1] or NQ562_RS04335 [WP_009015205.1]

171. V-type Na+-translocating ATPase (3.6.3.15-RXN), EC 7.2.2.1
   ATP + H2O <-> ADP + H+ + phosphate  (system)
   Genes: NQ562_RS00475 [WP_009015089.1] or NQ562_RS00470 [WP_009015090.1] or NQ562_RS00445 [WP_009015095.1] or NQ562_RS00440 [WP_009015096.1]

172. branched chain amino acid transporter BrnQ (TRANS-RXN-126B)
   <->
   Genes: brnQ [WP_009015308.1]

173. transport of L-leucine;L-leucine transport (ABC-35-RXN), EC 7.4.2.2
   ATP + H2O -> ADP + H+ + phosphate  (system)
   Genes: WP_009015715.1 or WP_009015717.1 or NQ562_RS00225 [WP_009015718.1] or NQ562_RS00230 [WP_009015719.1] or NQ562_RS00235 [WP_009015720.1]

174. transport of L-isoleucine (ABC-15-RXN), EC 7.4.2.2
   ATP + H2O -> ADP + H+ + phosphate  (system)
   Genes: WP_009015717.1 or NQ562_RS00225 [WP_009015718.1] or NQ562_RS00230 [WP_009015719.1] or NQ562_RS00235 [WP_009015720.1]

175. ribonucleoside triphosphate reductase activase (RNTRACTIV-RXN)
   Reduced-flavodoxins + Ribonuc-tri-P-reductases-inactive + S-Adenosyl-L-methionine -> 5'-deoxyadenosine + FMNH + L-methionine + H+ + Ribonuc-tri-P-reductases-active  (system)
   Genes: nrdG [WP_009016064.1]

176. 2,3-diketo-L-gulonate:Na+ symporter (TRANS-RXN0-235)
   ->
   Genes: WP_009014940.1 or NQ562_RS01450 [WP_014127999.1] or WP_014129107.1 or WP_016459959.1

177. methionine transport (TRANS-RXN0-202)
   ATP + H2O -> ADP + H+ + phosphate  (system)
   Genes: NQ562_RS06990 [WP_009014783.1] or NQ562_RS07015 [WP_009014788.1] or NQ562_RS10735 [WP_009015008.1] or NQ562_RS09550 [WP_009015420.1] or NQ562_RS09555 [WP_009015421.1] or NQ562_RS09560 [WP_009015422.1] or ftsE [WP_009015788.1] or NQ562_RS08010 [WP_009016399.1] or NQ562_RS07550 [WP_009016421.1] or NQ562_RS00425 [WP_014128048.1] or NQ562_RS07110 [WP_014128335.1] or NQ562_RS07650 [WP_021736389.1] or NQ562_RS06995 [WP_026385749.1]

178. homocystine:H+ symporter (TRANS-RXN-286)
   <->
   Genes: NQ562_RS09575 [WP_009015425.1]

179. pyridinium-3,5-biscarboxylic acid mononucleotide sulfurtransferase (RXN-19046), EC 4.4.1.37
   ATP + pyridin-1-ium-3,5-dicarboxylate mononucleotide + -Cys- -> AMP + a [LarE]-dehydroalanine + pyridin-1-ium-3-carboxylate-5-thiocarboxylate mononucleotide + diphosphate  (system)
   Genes: WP_009015728.1

180. pyridinium-3-carboxylate-5-thiocarboxylate mononucleotide sulfurtransferase (RXN-19050), EC 4.4.1.37
   ATP + pyridin-1-ium-3-carboxylate-5-thiocarboxylate mononucleotide + -Cys- -> AMP + a [LarE]-dehydroalanine + pyridin-1-ium-3,5-bisthiocarboxylate mononucleotide + diphosphate  (system)
   Genes: WP_009015728.1

181. citrate lyase (CITLY-RXN), EC 4.1.3.6
   citrate -> acetate + oxaloacetate  (system)
   Genes: citF [WP_009015470.1]

182. propionate transporter (TRANS-RXN0-505)
   ->
   Genes: putP [WP_009016058.1]

183. transport of L-glutamine (ABC-12-RXN), EC 7.4.2.1
   ATP + H2O -> ADP + H+ + phosphate  (system)
   Genes: NQ562_RS07750 [WP_009015794.1] or WP_009015796.1 or NQ562_RS07770 [WP_009015797.1] or NQ562_RS07930 [WP_009015992.1] or WP_014128784.1 or NQ562_RS07760 [WP_016459630.1]

184. glycine betaine ABC transporter (TRANS-RXN-283)
   ATP + H2O -> ADP + H+ + phosphate  (system)
   Genes: WP_009015100.1

185. alkyl hydroperoxide reductase (R4-RXN)
   Alkyl-Hydro-Peroxides + NADH + H+ -> Alcohols + NAD+ + H2O  (system)
   Genes: ahpC [WP_009015776.1]

186. chenodeoxycholate efflux pump (TRANS-RXN0-592)
   ->
   Genes: NQ562_RS09730 [WP_009015189.1] or WP_014129087.1

187. transport of glutamate (TRANS-RXN-122)
   <->
   Genes: gltS [WP_009014792.1] or gltS [WP_009014842.1] or NQ562_RS05980 [WP_009015284.1]

188. vinylacetyl-CoA-Delta-isomerase;vinylacetyl-CoA Delta 3-Delta 2-isomerase (VINYLACETYL-COA-DELTA-ISOMERASE-RXN), EC 5.3.3.3
   vinylacetyl-CoA <-> crotonyl-CoA  (system)
   Genes: NQ562_RS08755 [WP_009014604.1]

189. protein deglycase;a [protein]-L-cysteine-S-1-hydroxypropan-2-one deglycase (RXN-17634), EC 3.5.1.124
   Protein-Cysteine-Hemithioacetal + H2O -> (R)-lactate + PROT-CYS + H+  (system)
   Genes: hchA [WP_009016162.1]

190. O6-alkylguanine-DNA-alkyltransferase;O-6-methylguanine-DNA methyltransferase (2.1.1.63-RXN), EC 2.1.1.63
   DNA (CONTAINING 6-O-METHYLGUANINE) + PROT-CYS -> DNA-Guanines + Protein-S-methyl-L-cysteine  (system)
   Genes: NQ562_RS04910 [WP_009016154.1]

191. O4-methylthymine-DNA methyltransferase;O-4-methylthymine-DNA methyltransferase (RXN-17824), EC 2.1.1.63
   CPD-19186 + PROT-CYS -> Protein-S-methyl-L-cysteine + a thymine in DNA  (system)
   Genes: NQ562_RS04910 [WP_009016154.1]

192. protein deglycase;L-lysine-N-1-hydroxypropan-2-one deglycase (RXN-17632), EC 3.5.1.124
   N(6)-(1-hydroxy-2-oxopropyl)-L-lysine residue + H2O -> (R)-lactate + Protein-L-lysine  (system)
   Genes: hchA [WP_009016162.1]

193. L-arginine-N-1-hydroxypropan-2-one deglycase;protein deglycase (RXN-17630), EC 3.5.1.124
   N(omega)-(1-hydroxy-2-oxopropyl)-L-arginine residue + H2O -> (R)-lactate + H+ + Protein-L-Arginines  (system)
   Genes: hchA [WP_009016162.1]

194. 2-hydroxyethyl-CoM 2-dehydrogenase (RXN-17601)
   2-hydroxyethyl-CoM + 2 NAD+ + H2O <-> 2-carboxyethyl-CoM + 2 NADH + 3 H+  (system)
   Genes: WP_009015133.1
   Evidence: PMID 15599705

195. tryptophan synthase (TRYPSYN-RXN), EC 4.2.1.20
   (1S,2R)-1-C-(indol-3-yl)glycerol 3-phosphate + L-serine -> D-glyceraldehyde 3-phosphate + L-tryptophan + H2O  (system)
   Genes: trpB [WP_009015412.1]

196. short chain acyl-CoA synthetase (transporting);fatty acyl-CoA synthetase (transporting) (TRANS-RXN0-623), EC 6.2.1.3
   ATP + CoA + CPD66-39 -> AMP + diphosphate + Saturated-Fatty-Acyl-CoA  (system)
   Genes: NQ562_RS00595 [WP_009015065.1]
   Evidence: PMID 10328825, 12966144, 12034706

197. transport of lipopolysaccharide (TRANS-RXN-237)
   ATP + H2O -> ADP + H+ + phosphate  (system)
   Genes: lptB [WP_009015592.1]

198. Na(+)-translocating NADH-quinone reductase (TRANS-RXN-214), EC 7.2.1.1
   NADH + H+ + UQ -> NAD+ + UQH2  (system)
   Genes: NQ562_RS00545 [WP_009015075.1] or NQ562_RS00530 [WP_009015078.1] or rsxE [WP_014128056.1]

199. endolytic murein transglycosylase (RXN-17393), EC 4.2.2.n2
   a nascent peptidoglycan (meso-DAP containing) -> a mature peptidoglycan strand with 1,6-anhydro-MurNAc terminus + a nascent peptidoglycan (meso-DAP containing) with GlcNAc terminus  (system)
   Genes: mltG [WP_009014710.1]

200. tartrate dehydrogenase;L-tartrate dehydrogenase (TARTRATE-DEHYDROGENASE-RXN), EC 1.1.1.93
   NAD+ + L-tartrate <-> 2-hydroxy-3-oxosuccinate + NADH + H+  (system)
   Genes: NQ562_RS02805 [WP_009015478.1]

201. peptidyl-prolyl cis-trans isomerase;Peptidyl-prolyl cis-trans isomerase B (PEPTIDYLPROLYL-ISOMERASE-RXN), EC 5.2.1.8
   Peptidylproline (omega=180) <-> Peptidylproline (omega=0)  (system)
   Genes: NQ562_RS02590 [WP_009014860.1] or NQ562_RS10385 [WP_009015312.1] or tig [WP_009015634.1]

202. selenocysteine lyase (SELENOCYSTEINE-LYASE-RXN), EC 4.4.1.16
   A(H2) + L-selenocysteine -> an oxidized electron carrier + L-alanine + 2 H+ + selenide  (system)
   Genes: NQ562_RS01825 [WP_009015997.1]

203. nucleoside triphosphate pyrophosphohydrolase (NUCLEOTIDE-PYROPHOSPHATASE-RXN), EC 3.6.1.9
   Nucleoside-Triphosphates + H2O -> Nucleoside-Monophosphates + diphosphate + H+  (system)
   Genes: mazG [WP_009016051.1]

204. methylthioalkylmalate dehydrogenase (RXNQT-4178), EC 1.1.1.85
   3-[(7'-methylsulfanyl)heptyl]malate + NAD+ -> CO2 + 10-(methylsulfanyl)-2-oxodecanoate + NADH  (system)
   Genes: leuB [WP_009015039.1]

205. methylthioalkylmalate dehydrogenase (RXNQT-4174), EC 1.1.1.85
   3-[(6'-methylsulfanyl)hexyl]malate + NAD+ -> CO2 + 9-(methylsulfanyl)-2-oxononanoate + NADH  (system)
   Genes: leuB [WP_009015039.1]

206. methylthioalkylmalate dehydrogenase (RXNQT-4171), EC 1.1.1.85
   3-[(5'-methylsulfanyl)pentyl]malate + NAD+ -> CO2 + 8-(methylsulfanyl)-2-oxooctanoate + NADH  (system)
   Genes: leuB [WP_009015039.1]

207. methylthioalkylmalate dehydrogenase (RXNQT-4168), EC 1.1.1.85
   3-[(4'-methylsulfanyl)butyl]malate + NAD+ -> CO2 + 7-(methylsulfanyl)-2-oxoheptanoate + NADH  (system)
   Genes: leuB [WP_009015039.1]

208. methylthioalkylmalate dehydrogenase (RXNQT-4165), EC 1.1.1.85
   3-[(3'-methylsulfanyl)propyl]malate + NAD+ -> CO2 + 6-(methylsulfanyl)-2-oxohexanoate + NADH  (system)
   Genes: leuB [WP_009015039.1]

209. L(+)-tartrate dehydratase (LTARTDEHYDRA-RXN), EC 4.2.1.32
   L-tartrate -> oxaloacetate + H2O  (system)
   Genes: ttdB [WP_009014753.1] or ttdA [WP_009014754.1]

210. protein methylthiotransferase (RXN0-6366), EC 2.8.4.4
   A(H2) + Asp(-) + 2 S-Adenosyl-L-methionine + S-sulfanyl-[sulfur acceptor] -> S-adenosyl-L-homocysteine + an oxidized electron carrier + 5'-deoxyadenosine + L-methionine + 2 H+ + 3-(methylsulfanyl)-L-aspartate residue + Unsulfurated-Sulfur-Acceptors  (system)
   Genes: rimO [WP_009016290.1]

211. cysteine desulfurtrase;cysteine desulfurase;L-cysteine desulfurase (RXN-12588), EC 2.8.1.7
   L-cysteine + Unsulfurated-Sulfur-Acceptors -> L-alanine + S-sulfanyl-[sulfur acceptor]  (system)
   Genes: NQ562_RS01825 [WP_009015997.1]

212. isopentenyl-adenosine tRNA methylthiolase (RXN0-5063), EC 2.8.4.3
   2-methylthio-N-dimethylallyladenosine37 in tRNA + A(H2) + 2 S-Adenosyl-L-methionine + S-sulfanyl-[sulfur acceptor] -> S-adenosyl-L-homocysteine + an oxidized electron carrier + 5'-deoxyadenosine + 2-methylsulfanyl-N6-dimethylallyladenosine37 in tRNA + L-methionine + 2 H+ + Unsulfurated-Sulfur-Acceptors  (system)
   Genes: miaB [WP_009015659.1] or mtaB [WP_009015925.1]

213. UDP-N-acetylgalactosamine 6-dehydrogenase (RXN-14756)
   UDP-N-acetyl-alpha-D-galactosamine + 2 NAD(P)+ + H2O -> UDP-N-acetyl-alpha-D-galactosaminouronate + 2 NADH-P-OR-NOP + 3 H+  (system)
   Genes: NQ562_RS07310 [WP_009014839.1]
   Evidence: PMID 10931835

214. glyoxal reductase (RXN-19387), EC 1.1.1.91
   glyoxal + NADH-P-OR-NOP + H+ -> glycolaldehyde + NAD(P)+  (system)
   Genes: WP_016459535.1